One subsystem of 1816695.3 (emmamglass/ProbioticsAndWomensHealth), a genome-scale metabolic model of Bacillus tuaregi: 11 reactions and 18 genes.
The model file names no subsystems; reactions are grouped by the subsystem or pathway that their identifiers have in BiGG, VMH, KEGG or MetaCyc, so a group may be only a fragment of its pathway.
Gene identifiers with a prefix, such as bsj:UP17_12725, appear to be sequence matches in KEGG and can belong to other species.

1. GALU, EC 2.7.7.9
   UTP + Glucose-1-phosphate ⇌ PPi + UDP-glucose  (cytosol)
   Genes: bsj:UP17_12725 or pbut:DTO10_04020 or bcy:Bcer98_3529

2. 2,5-dioxopentanoate:NADP+ 5-oxidoreductase, EC 1.2.1.26, 1.2.1.3
   2,5-Dioxopentanoate + H2O + NADP ⇌ NADPH + 2-Oxoglutarate + 2 H+  (cytosol)
   Genes: bon:A361_12885 or csu:CSUB_C0653

3. D-xylose aldose-ketose-isomerase, EC 5.3.1.5
   alpha-D-Xylose ⇌ D-Lyxulose  (cytosol)
   Genes: prd:F7984_03270 or bon:A361_14475

4. 2,3-cis-polyol(DPN) dehydrogenase (C3-5), EC 1.1.1.9
   Xylitol + NAD ⇌ NADH + H+ + D-Lyxulose  (cytosol)
   Genes: gst:HW35_13250 or ypa:YPA_1997 or baci:B1NLA3E_18445 or pih:UB51_25385

5. Xylulokinase, EC 2.7.1.17
   ATP + D-Lyxulose ⇌ ADP + H+ + D-Xylulose5-phosphate  (cytosol)
   Genes: bacq:DOE78_20120

6. D-Altronate:NAD+ 3-oxidoreductase, EC 1.1.1.58
   D-Altronate + NAD ⇌ D-Tagaturonate + NADH + H+  (cytosol)
   Genes: sbu:SpiBuddy_3010

7. D-xylose:NADP+ 1-oxidoreductase, EC 1.1.1.179
   beta-D-Xylose + NADP ⇌ D-Xylonolactone + NADPH + H+  (cytosol)
   Genes: prd:F7984_07275 or nmk:CHR53_22280

8. D-xylose:NAD+ 1-oxidoreductase, EC 1.1.1.121
   NAD + beta-D-Xylose ⇌ NADH + H+ + D-Xylonolactone  (cytosol)
   Genes: prd:F7984_07275 or nmk:CHR53_22280

9. Atp:L-Xylulose 1-Phosphotransferase, EC 2.7.1.5
   L-Lyxulose + ATP ⇌ ADP + H+ + L-Xylulose 1-phosphate  (cytosol)
   Genes: bacq:DOE78_02640

10. L-Xylulose 1-Phosphate Glycolaldehyde-Lyase (Glycerone-Phosphate-Forming), EC 4.1.2.19
   L-Xylulose 1-phosphate ⇌ Glycolaldehyde + Glycerone-phosphate  (cytosol)
   Genes: plut:EI981_03535

11. Ribulose Phosphate 3 Epimerase, EC 5.-.-.-, 5.1.3.1, 5.1.3.22
   L-ribulose-5-phosphate ⇌ L-Xylulose 5-phosphate  (cytosol)
   Genes: rhod:AOT96_06340

Subsystem: Pentose and glucuronate interconversions